A KEGG organism pathway
Organism: Paraburkholderia terricola (Prokaryotes > Bacteria > Betaproteobacteria > Paraburkholderia)
Projected from a reference pathway through KEGG orthologs, so not all of it need apply to this organism.
Only part of this genome's gene assignments is listed here.

## Reaction sequence 1
Step 1: Nitrate => Nitrite. Nitrite + Acceptor + H2O <=> Nitrate + Reduced acceptor (R00798, EC 1.7.99.-). Catalysed by nitrate reductase / nitrite oxidoreductase, alpha subunit: CUJ90_08140; nitrate reductase / nitrite oxidoreductase, beta subunit: narH (CUJ90_08135); nitrate reductase gamma subunit: narI (CUJ90_08125). Alternatively: Nitrate + Hydroquinone <=> Nitrite + Quinone + H2O (R09497, EC 1.7.5.1). Catalysed by nitrate reductase / nitrite oxidoreductase, alpha subunit: CUJ90_08140; nitrate reductase / nitrite oxidoreductase, beta subunit: narH; nitrate reductase gamma subunit: narI.
Step 2: Nitrite => Ammonia. Ammonia + 3 NAD+ + 2 H2O <=> Nitrite + 3 NADH + 3 H+ (R00787, EC 1.7.1.15, 1.7.1.4). Catalysed by nitrite reductase (NADH) large subunit: CUJ90_08715, CUJ90_25435; nitrite reductase (NADH) small subunit: nirD (CUJ90_08720), nirD (CUJ90_25440); nitrite reductase [NAD(P)H] large subunit: CUJ90_25445.

This pathway is Nitrogen cycle - Paraburkholderia terricola.
KEGG pathway pts01310
Class: Pathway map

This map is essentially the same as map00910 Nitrogen metabolism, but an emphasis here is how chemical compounds are transformed as a biogeochemical cycle and how different microorganisms are involved in specific transformation processes represented by KEGG module M numbers. They include: nitrogen fixation of converting atmospheric nitrogen to ammonia by diazotrophs, such as Rhizobium and Klebsiella, nitrification or oxidation of ammonia to nitrite and nitrate by denitrifying bacteria, such as Nitrosospira, denitrification or reduction of nitrate ultimately to molecular nitrogen by denitrifying bacteria, such as Pseudomonas, dissimilatory nitrate reduction from nitrate to ammonia by many bacteria including Enterobacteria, and annamox or anaerobic ammonium oxidation for conversion of nitrite and ammonium ion directly to molecular nitrogen by certain Planctomycetota. In the nitrogen cycle, eukaryotes are involved only in the energy-consuming assimilatory nitrate reduction. More details of organism groups responsible for each transformation step can be viewed from Taxonomy mapping.

## Modules complete in this genome
Dissimilatory nitrate reduction, nitrate => ammonia (M00530)
